One subsystem of KBase model GCF_000092505.1, a genome-scale metabolic model of Leuconostoc kimchii IMSNU 11154: 12 reactions and 17 genes.
The model file names no subsystems; reactions are grouped by the subsystem or pathway that their identifiers have in BiGG, VMH, KEGG or MetaCyc, so a group may be only a fragment of its pathway.

- ATP + D-Ribose ⇌ ADP + H+ + ribose-5-phosphate in the cytosol. ATP:D-ribose 5-phosphotransferase (EC 2.7.1.15), encoded by LKI_RS01860 and LKI_RS03645. KEGG R01051.
- ribose-5-phosphate ⇌ D-Ribulose5-phosphate in the cytosol. D-ribose-5-phosphate aldose-ketose-isomerase (EC 5.3.1.6), encoded by LKI_RS03650 and LKI_RS04580 and LKI_RS02410. KEGG R01056.
- D-Ribulose5-phosphate ⇌ D-Xylulose5-phosphate in the cytosol. D-Ribulose-5-phosphate 3-epimerase (EC 5.1.3.1), encoded by LKI_RS02770. KEGG R01529.
- Phosphate + D-Xylulose5-phosphate → H2O + Glyceraldehyde3-phosphate + Acetylphosphate in the cytosol. D-Xylulose 5-phosphate D-glyceraldehyde-3-phosphate-lyase (adding phosphate; acetyl-phosphate-forming) (EC 4.1.2.22, 4.1.2.9), encoded by LKI_RS04755 and LKI_RS09245. KEGG R01621.
- Glyceraldehyde3-phosphate + Sedoheptulose7-phosphate ⇌ ribose-5-phosphate + D-Xylulose5-phosphate in the cytosol. Sedoheptulose-7-phosphate:D-glyceraldehyde-3-phosphate glycolaldehyde transferase (EC 2.2.1.1), encoded by LKI_RS10230. KEGG R01641.
- ATP + ribose-5-phosphate ⇌ AMP + H+ + PRPP in the cytosol. ATP:D-ribose-5-phosphate diphosphotransferase (EC 2.7.6.1), encoded by LKI_RS04780 and LKI_RS01830. KEGG R01049.
- ATP + 2-keto-3-deoxygluconate ⇌ ADP + H+ + 2-Keto-3-deoxy-6-phosphogluconate in the cytosol. ATP:2-dehydro-3-deoxy-D-gluconate 6-phosphotransferase (EC 2.7.1.178, 2.7.1.45), encoded by LKI_RS03200. KEGG R01541.
- ADP + H+ + deoxyribose-5-phosphate ⇌ ATP + Thyminose in the cytosol. Deoxyribokinase (EC 2.7.1.15), encoded by LKI_RS01860 and LKI_RS03645. KEGG R02750.
- ATP + GLCN ⇌ ADP + H+ + 6-Phospho-D-gluconate in the cytosol. ATP:D-Gluconate 6-phosphotransferase (EC 2.7.1.12), encoded by LKI_RS03040. KEGG R01737.
- NADP + 6-Phospho-D-gluconate → NADPH + CO2 + D-Ribulose5-phosphate in the cytosol. 6-Phospho-D-gluconate:NADP+ 2-oxidoreductase (decarboxylating) (EC 1.1.1.351, 1.1.1.44), encoded by LKI_RS01305 and LKI_RS03045. KEGG R01528.
- NADP + beta-D-Glucose 6-phosphate ⇌ NADPH + H+ + 6-phospho-D-glucono-1-5-lactone in the cytosol. beta-D-Glucose-6-phosphate:NADP+ 1-oxoreductase (EC 1.1.1.49), encoded by LKI_RS04115. KEGG R02736.
- H2O + 6-phospho-D-glucono-1-5-lactone → H+ + 6-Phospho-D-gluconate in the cytosol. 6-Phospho-D-glucono-1,5-lactone lactonohydrolase (EC 3.1.1.31), encoded by LKI_RS09715. KEGG R02035.

Genes: LKI_RS03650, LKI_RS04580, LKI_RS02410, LKI_RS01860, LKI_RS03645, LKI_RS03200, LKI_RS02770, LKI_RS09715, LKI_RS04780, LKI_RS01830, LKI_RS01305, LKI_RS03045, LKI_RS04755, LKI_RS09245, LKI_RS10230, LKI_RS03040, LKI_RS04115

Subsystem: Pentose phosphate pathway